SRR9205580.asm1 (Gibbons-Lab/2021_microbiome_course_data): Vitamin B6 metabolism
Organism: an organism or community that the file does not name
3 reactions and 2 genes.
The model file names no subsystems; reactions are grouped by the subsystem or pathway that their identifiers have in BiGG, VMH, KEGG or MetaCyc, so a group may be only a fragment of its pathway.

1. Pyridoxamine-pyruvic transaminase (PDYXPT_c)
   Pyridoxamine + Pyruvate <-> L-Alanine + Pyridoxal  (cytosol)

2. Pyridoxine:NADP+ 4-oxidoreductase (PYDXOR), EC 1.1.1.65
   H+ + Nicotinamide adenine dinucleotide phosphate - reduced + Pyridoxal -> Nicotinamide adenine dinucleotide phosphate + Pyridoxine  (cytosol)
   Genes: k141_7_19

3. Pyridoxine oxidase (PYDXNO), EC 1.1.3.12, 1.4.3.5
   O2 + Pyridoxine -> Hydrogen peroxide + Pyridoxal  (cytosol)
   Genes: k141_17_23

Genes: k141_17_23, k141_7_19